One subsystem of AGORA2 Streptococcus agalactiae GB00640, a genome-scale metabolic model of Streptococcus agalactiae GB00640, version 2.01: 61 reactions and 34 genes.

reaction | equation | compartment | EC | gene rule | PMID
R07384 | CMP + 2 H+ + Plasmenylethanolamine ⇌ 1-Alkenyl-2-acylglycerol + CDP-ethanolamine(1-) | cytosol | - | WP_000480019.1 or SAG0334_RS116260 | -
CDP-glycerol polyglycerophosphate glycerophosphotransferase | N-Acetyl-beta-D-mannosaminyl-1,4-N-acetyl-D- glucosaminyldiphosphoundecaprenol + 45 CDPglycerol ⇌ 45 CMP + 45 H+ + Prenol-45n teichoic acid | cytosol | - | - | -
D-alanine-polyphosphoribitol ligase | 45 D-alanine + 45 ATP + Prenol-45n teichoic acid → 45 AMP + 45 H2O + 45 Diphosphate + Prenol-45n teichoic acid-alanine substituted | cytosol | - | SAG0334_RS113705 and SAG0334_RS113720 and (dltC or SAG0334_RS113710) and SAG0334_RS113715 | -
Teichoic acid D-alanine substituted export | Peptidoglycan polymer (n-1 subunits) + Prenol-45n teichoic acid-alanine substituted ⇌ glycerol teichoic acid (n=45), linked, D-ala substituted + Undecaprenyl phosphate | cytosol | - | - | -
UDP-N-acetylglucosamine:undecaprenylphosphate N-acetylglucosamine -1-phosphate transferase | UDP-N-acetyl-alpha-D-glucosamine(2-) + Undecaprenyl phosphate → UMP + Undecaprenyl diphospho N-acetyl-glucosamine | cytosol | 2.7.8.33 | SAG0334_RS117850 | -
Minor teichoic acid synthesis (n=30) | H2O + 30 UDP-N-acetyl-D-galactosamine(2-) + 30 UDPglucose ⇌ minor teichoic acid (acetylgalactosamine glucose phosphate, n=30) + 30 UDP + 30 UMP | cytosol | - | - | -
phospho-N-acetylmuramoyl-pentapeptide-transferase (gamma-glutamate) | UDP-N-acetylmuramoyl-L-alanyl-gamma-D-glutamyl-L-lysyl-D-alanyl-D-alanine + Undecaprenyl phosphate → Undecaprenyl-diphospho-N-acetylmuramoyl-L-alanyl-gamma-D-glutamyl-L-lysyl-D-alanyl-D-alanine + UMP | cytosol | 2.7.8.13 | WP_000480019.1 or SAG0334_RS116260 | -
UDP-N-acetylglucosamine-N-acetylmuramyl-(pentapeptide)pyrophosphoryl-undecaprenol N-acetylglucosamine transferase | Undecaprenyl-diphospho-N-acetylmuramoyl-L-alanyl-gamma-D-glutamyl-L-lysyl-D-alanyl-D-alanine + UDP-N-acetyl-alpha-D-glucosamine(2-) → H+ + Undecaprenyl-diphospho-N-acetylmuramoyl-(N-acetylglucosamine)-L-alanyl-gamma-D-glutamyl-L-lysyl-D-alanyl-D-alanine + UDP | cytosol | 2.4.1.227 | WP_000516695.1 or SAG0334_RS115630 | -
glutamine synthetase (uaaGgla) | ATP + Ammonium + Undecaprenyl-diphospho-N-acetylmuramoyl-(N-acetylglucosamine)-L-alanyl-gamma-D-glutamyl-L-lysyl-D-alanyl-D-alanine → ADP + H+ + phosphate + Undecaprenyl-diphospho-N-acetylmuramoyl-(N-acetylglucosamine)-L-alanyl-D-isoglutaminyl-L-lysyl-D-alanyl-D-alanine | cytosol | 6.3.1.2 | SAG0334_RS113580 | -
phospho-N-acetylmuramoyl-pentapeptide-transferase (meso-2,6-diaminopimelate) | Undecaprenyl phosphate + UDP-N-acetylmuramoyl-L-alanyl-D-glutamyl-meso-2,6-diaminopimeloyl-D-alanyl-D-alanine → Undecaprenyl-diphospho-N-acetylmuramoyl-L-alanyl-D-glutamyl-meso-2,6-diaminopimeloyl-D-alanyl-D-alanine + UMP | cytosol | 2.7.8.13 | SAG0334_RS116260 or WP_000480019.1 | -
UDP-N-acetylglucosamine-N-acetylmuramyl-(pentapeptide)pyrophosphoryl-undecaprenol N-acetylglucosamine transferase | UDP-N-acetyl-alpha-D-glucosamine(2-) + Undecaprenyl-diphospho-N-acetylmuramoyl-L-alanyl-D-glutamyl-meso-2,6-diaminopimeloyl-D-alanyl-D-alanine → H+ + Undecaprenyl-diphospho-N-acetylmuramoyl-(N-acetylglucosamine)-L-ala-D-glu-meso-2,6-diaminopimeloyl-D-ala-D-ala + UDP | cytosol | 2.4.1.227 | SAG0334_RS115630 or WP_000516695.1 | -
glutamine synthetase (uaagmda) | ATP + Ammonium + Undecaprenyl-diphospho-N-acetylmuramoyl-(N-acetylglucosamine)-L-ala-D-glu-meso-2,6-diaminopimeloyl-D-ala-D-ala → ADP + H+ + phosphate + Undecaprenyl-diphospho-N-acetylmuramoyl-(N-acetylglucosamine)-L-alanyl-D-glutaminyl-meso-2,6-diaminopimeloyl-D-alanyl-D-alanine | cytosol | 6.3.1.2 | SAG0334_RS113580 | -
Peptidoglycan subunit synthesis | Peptidoglycan polymer (n-1 subunits) + H+ + Undecaprenyl-diphospho-N-acetylmuramoyl-(N-acetylglucosamine)-L-ala-D-glu-meso-2,6-diaminopimeloyl-D-ala-D-ala → Peptidoglycan polymer (n subunits) + CO2 + Undecaprenyl diphosphate | cytosol | - | SAG0334_RS114580 or SAG0334_RS116310 or SAG0334_RS116935 | -
undecaprenyl-diphosphatase | H2O + Undecaprenyl diphosphate → H+ + phosphate + Undecaprenyl phosphate | cytosol | 3.6.1.27 | SAG0334_RS117840 or WP_000905328.1 | -
Teichoic acid glucose substituted export | Peptidoglycan polymer (n-1 subunits) + Prenol-45n teichoic acid-glucose substituted ⇌ glycerol teichoic acid (n=45), linked, glucose substituted + Undecaprenyl phosphate | cytosol | - | - | -
Teichoic acid unsubstituted export | Peptidoglycan polymer (n-1 subunits) + Prenol-45n teichoic acid ⇌ glycerol teichoic acid (n=45), linked, unsubstituted + Undecaprenyl phosphate | cytosol | - | - | -
Polyglycerol-phosphate alpha-glucosyltransferase | Prenol-45n teichoic acid + 45 UDPglucose ⇌ 45 H+ + Prenol-45n teichoic acid-glucose substituted + 45 UDP | cytosol | - | - | -
Ethanolamine ammonia-lyase | Ethanolamine → Acetaldehyde + Ammonium | cytosol | 4.3.1.7 | WP_000572895.1 or SAG0334_RS116700 | -
glucosamine-1-phosphate N-acetyltransferase | Acetyl-CoA + D-Glucosamine 1-phosphate → N-Acetyl-D-glucosamine 1-phosphate + CoA + H+ | cytosol | 2.3.1.157 | 1154925.3.377_5_4.peg | -
glutamine synthetase (uaaAgld) | ATP + Ammonium + Undecaprenyl-diphospho-N-acetylmuramoyl-(N-acetylglucosamine)-L-alanyl-D-glutamyl-L-lysyl-D-alanyl-D-alanine → ADP + H+ + phosphate + Undecaprenyl-diphospho-N-acetylmuramoyl-(N-acetylglucosamine)-L-alanyl-D-glutaminyl-L-lysyl-D-alanyl-D-alanine | cytosol | 6.3.1.2 | SAG0334_RS113580 | -
Hexadecanoyl(palmitoyl)-glycerol-3-phosphate O-acyltransferase | Glycerol 3-phosphate + fa6coa,Iso-C16:0 CoA Isohexadecanoyl-CoA ⇌ 1-hexadecanoyl-sn-glycerol 3-phosphate + CoA | cytosol | - | WP_001021319.1 or (SAG0334_RS113010 and SAG0334_RS116565) | -
isoheptadecanoyl-UDP-glucosyltransferase (monoglucosyl) | 1,2-Diisoheptadecanoyl-sn-glycerol + UDPglucose ⇌ H+ + Monoglucosyl-1,2 diisoheptadecanoylglycerol + UDP | cytosol | - | - | -
isoheptadecanoyl-UDP-glucosyltransferase (diglucosyl) | Monoglucosyl-1,2 diisoheptadecanoylglycerol + UDPglucose ⇌ Diglucosyl-1,2 diisoheptadecanoylglycerol + H+ + UDP | cytosol | - | - | -
isoheptadecanoyl-lipoteichoic acid synthesis (n=24), linked, unsubstituted | 24 CDPglycerol + Diglucosyl-1,2 diisoheptadecanoylglycerol ⇌ 24 CMP + 24 H+ + Isoheptadecanoyllipoteichoic acid (n=24), linked, unsubstituted | cytosol | 2.7.8.12 | - | -
Isoheptadecanoyl-lipoteichoic acid synthesis n=24 linked glucose substituted | Isoheptadecanoyllipoteichoic acid (n=24), linked, unsubstituted + 24 UDPglucose ⇌ 24 H+ + Isoheptadecanoyllipoteichoic acid (n=24), linked, glucose substituted + 24 UDP | cytosol | - | - | -
Isoheptadecanoyl-lipoteichoic acid synthesis n=24 unlinked D-alanine substituted | 24 D-alanine + 24 ATP + Isoheptadecanoyllipoteichoic acid (n=24), linked, unsubstituted → 24 AMP + 24 H2O + Isoheptadecanoyllipoteichoic acid (n=24), linked, D-alanine substituted + 24 Diphosphate | cytosol | - | SAG0334_RS113705 | -
isoheptadecanoyl-lipoteichoic acid synthesis (n=24), linked, N-acetylglucosamine substituted | Isoheptadecanoyllipoteichoic acid (n=24), linked, unsubstituted + 24 UDP-N-acetyl-alpha-D-glucosamine(2-) ⇌ 24 H+ + Isoheptadecanoyllipoteichoic acid (n=24), linked, N-acetyl-D-glucosamine + 24 UDP | cytosol | 2.7.8.- | SAG0334_RS117850 | -
phosphoglucosamine mutase | D-Glucosamine 1-phosphate ⇌ D-Glucosamine 6-phosphate | cytosol | 5.4.2.10 | 1154925.3.1878_3.peg | -
Stearoyl-glycerol-3-phosphate O-acyltransferase | Glycerol 3-phosphate + Stearoyl-CoA (n-C18:0CoA) → 1-octadecanoyl-sn-glycerol 3-phosphate + CoA | cytosol | - | WP_001021319.1 or (SAG0334_RS116565 and SAG0334_RS113010) | -
Stearoyl-UDP-glucosyltransferase monoglucosyl | 1,2-Diacyl-sn-glycerol (dioctadecanoyl, n-C18:0) + UDPglucose → H+ + Monoglucosyl-1,2 distearoylglycerol + UDP | cytosol | - | - | -
Stearoyl-UDP-glucosyltransferase diglucosyl | Monoglucosyl-1,2 distearoylglycerol + UDPglucose → Diglucosyl-1,2 distearoylglycerol + H+ + UDP | cytosol | - | - | -
stearoyl-lipoteichoic acid synthesis (n=24), linked, unsubstituted | 24 CDPglycerol + Diglucosyl-1,2 distearoylglycerol ⇌ 24 CMP + 24 H+ + Stearoyllipoteichoic acid (n=24), linked, unsubstituted | cytosol | 2.7.8.12 | - | -
Stearoyl-lipoteichoic acsd synthesis n=24 linked glucose substituted | Stearoyllipoteichoic acid (n=24), linked, unsubstituted + 24 UDPglucose ⇌ 24 H+ + Stearoyllipoteichoic acid (n=24), linked, glucose substituted + 24 UDP | cytosol | - | - | -
Stearoyl-lipoteichoic acid synthesis n=24 unlinked D-alanine substituted | 24 D-alanine + 24 ATP + Stearoyllipoteichoic acid (n=24), linked, unsubstituted → 24 AMP + 24 H2O + 24 Diphosphate + Stearoyllipoteichoic acid (n=24), linked, D-alanine substituted | cytosol | - | SAG0334_RS113705 | -
stearoyl-lipoteichoic acid synthesis (n=24), linked, N-acetylglucosamine substituted | Stearoyllipoteichoic acid (n=24), linked, unsubstituted + 24 UDP-N-acetyl-alpha-D-glucosamine(2-) ⇌ 24 H+ + Stearoyllipoteichoic acid (n=24), linked, N-acetyl-D-glucosamine + 24 UDP | cytosol | 2.7.8.- | SAG0334_RS117850 | -
Tetradecanoyl-CoA(myristoyl)-glycerol-3-phosphate O-acyltransferase | Glycerol 3-phosphate + Tetradecanoyl-CoA (n-C14:0CoA) ⇌ 1-tetradecanoyl-sn-glycerol 3-phosphate + CoA | cytosol | - | WP_001021319.1 or (SAG0334_RS113010 and SAG0334_RS116565) | -
DTDP-4-Dehydrorhamnose 3, 5-Epimerase | dTDP-4-dehydro-6-deoxy-alpha-D-glucose(2-) → dTDP-4-dehydro-6-deoxy-L-mannose(2-) | cytosol | 5.1.3.13 | SAG0334_RS118050 or WP_000139158.1 | -
anteisoheptadecanoyl-lipoteichoic acid synthesis (n=24), linked, unsubstituted | 24 CDPglycerol + Diglucosyl-1,2 dianteisoheptadecanoylglycerol ⇌ Anteisoheptadecanoyllipoteichoic acid (n=24), linked, unsubstituted + 24 CMP + 24 H+ | cytosol | 2.7.8.12 | - | -
Anteisoheptadecanoyl-lipoteichoic acid synthesis n=24 linked glucose substituted | Anteisoheptadecanoyllipoteichoic acid (n=24), linked, unsubstituted + 24 UDPglucose ⇌ Anteisoheptadecanoyllipoteichoic acid (n=24), linked, glucose substituted + 24 H+ + 24 UDP | cytosol | - | - | -
Anteisoheptadecanoyl-lipoteichoic acid synthesis n=24 unlinked D-alanine substituted | Anteisoheptadecanoyllipoteichoic acid (n=24), linked, unsubstituted + 24 D-alanine + 24 ATP → Anteisoheptadecanoyllipoteichoic acid (n=24), linked, D-alanine substituted + 24 AMP + 24 H2O + 24 Diphosphate | cytosol | - | SAG0334_RS113705 | -
anteisoheptadecanoyl-lipoteichoic acid synthesis (n=24), linked, N-acetylglucosamine substituted | Anteisoheptadecanoyllipoteichoic acid (n=24), linked, unsubstituted + 24 UDP-N-acetyl-alpha-D-glucosamine(2-) ⇌ Anteisoheptadecanoyllipoteichoic acid (n=24), linked, N-acetyl-D-glucosamine + 24 H+ + 24 UDP | cytosol | 2.7.8.- | SAG0334_RS117850 | -
Myristoyl-lipoteichoic acid synthesis n=24 unlinked D-alanine substituted | 24 D-alanine + 24 ATP + Myristoyllipoteichoic acid (n=24), linked, unsubstituted → 24 AMP + 24 H2O + Myristoyllipoteichoic acid (n=24), linked, D-alanine substituted + 24 Diphosphate | cytosol | - | SAG0334_RS113705 | -
Palmitoyl-lipoteichoic acid synthesis n=24 unlinked D-alanine substituted | 24 D-alanine + 24 ATP + Palmitoyllipoteichoic acid (n=24), linked, unsubstituted → 24 AMP + 24 H2O + Palmitoyllipoteichoic acid (n=24), linked, D-alanine substituted + 24 Diphosphate | cytosol | - | SAG0334_RS113705 | -
Anteisopentadecanoyl-lipoteichoic acid synthesis n=24 unlinked D-alanine substituted | Anteisopentadecanoyllipoteichoic acid (n=24), linked, unsubstituted + 24 D-alanine + 24 ATP → Anteisopentadecanoyllipoteichoic acid (n=24), linked, D-alanine substituted + 24 AMP + 24 H2O + 24 Diphosphate | cytosol | - | SAG0334_RS113705 | -
Isotetradecanoyl-lipoteichoic acid synthesis n=24 unlinked D-alanine substituted | 24 D-alanine + 24 ATP + Isotetradecanoyllipoteichoic acid (n=24), linked, unsubstituted → 24 AMP + 24 H2O + Isotetradecanoyllipoteichoic acid (n=24), linked, D-alanine substituted + 24 Diphosphate | cytosol | - | SAG0334_RS113705 | -
Isopentadecanoyl-lipoteichoic acid synthesis n=24 unlinked D-alanine substituted | 24 D-alanine + 24 ATP + Isopentadecanoyllipoteichoic acid (n=24), linked, unsubstituted → 24 AMP + 24 H2O + Isopentadecanoyllipoteichoic acid (n=24), linked, D-alanine substituted + 24 Diphosphate | cytosol | - | SAG0334_RS113705 | -
Isohexadecanoyl-lipoteichoic acid synthesis n=24 unlinked D-alanine substituted | 24 D-alanine + 24 ATP + Isohexadecanoyllipoteichoic acid (n=24), linked, unsubstituted → 24 AMP + 24 H2O + Isohexadecanoyllipoteichoic acid (n=24), linked, D-alanine substituted + 24 Diphosphate | cytosol | - | SAG0334_RS113705 | -
myristoyl-lipoteichoic acid synthesis (n=24), linked, N-acetylglucosamine substituted | Myristoyllipoteichoic acid (n=24), linked, unsubstituted + 24 UDP-N-acetyl-alpha-D-glucosamine(2-) ⇌ 24 H+ + Myristoyllipoteichoic acid (n=24), linked, N-acetyl-D-glucosamine + 24 UDP | cytosol | 2.7.8.- | SAG0334_RS117850 | -
palmitoyl-lipoteichoic acid synthesis (n=24), linked, N-acetylglucosamine substituted | Palmitoyllipoteichoic acid (n=24), linked, unsubstituted + 24 UDP-N-acetyl-alpha-D-glucosamine(2-) ⇌ 24 H+ + Palmitoyllipoteichoic acid (n=24), linked, N-acetyl-D-glucosamine + 24 UDP | cytosol | 2.7.8.- | SAG0334_RS117850 | -
anteisopentadecanoyl-lipoteichoic acid synthesis (n=24), linked, N-acetylglucosamine substituted | Anteisopentadecanoyllipoteichoic acid (n=24), linked, unsubstituted + 24 UDP-N-acetyl-alpha-D-glucosamine(2-) ⇌ Anteisopentadecanoyllipoteichoic acid (n=24), linked, N-acetyl-D-glucosamine + 24 H+ + 24 UDP | cytosol | 2.7.8.- | SAG0334_RS117850 | -
isotetradecanoyl-lipoteichoic acid synthesis (n=24), linked, N-acetylglucosamine substituted | Isotetradecanoyllipoteichoic acid (n=24), linked, unsubstituted + 24 UDP-N-acetyl-alpha-D-glucosamine(2-) ⇌ 24 H+ + Isotetradecanoyllipoteichoic acid (n=24), linked, N-acetyl-D-glucosamine + 24 UDP | cytosol | 2.7.8.- | SAG0334_RS117850 | -
isopentadecanoyl-lipoteichoic acid synthesis (n=24), linked, N-acetylglucosamine substituted | Isopentadecanoyllipoteichoic acid (n=24), linked, unsubstituted + 24 UDP-N-acetyl-alpha-D-glucosamine(2-) ⇌ 24 H+ + Isopentadecanoyllipoteichoic acid (n=24), linked, N-acetyl-D-glucosamine + 24 UDP | cytosol | 2.7.8.- | SAG0334_RS117850 | -
isohexadecanoyl-lipoteichoic acid synthesis (n=24), linked, N-acetylglucosamine substituted | Isohexadecanoyllipoteichoic acid (n=24), linked, unsubstituted + 24 UDP-N-acetyl-alpha-D-glucosamine(2-) ⇌ 24 H+ + Isohexadecanoyllipoteichoic acid (n=24), linked, N-acetyl-D-glucosamine + 24 UDP | cytosol | 2.7.8.- | SAG0334_RS117850 | -
UDP-N-acetylenolpyruvoylglucosamine reductase | H+ + NADPH + UDP-N-acetyl-3-O-(1-carboxyvinyl)-D-glucosamine → NADP+ + UDP-N-acetylmuramate | cytosol | 1.1.1.158 | SAG0334_RS113220 or murB | -
UDP-N-acetylmuramoyl-L-alanine synthetase | L-alanine + ATP + UDP-N-acetylmuramate → ADP + H+ + phosphate + UDP-N-acetylmuramoyl-L-alanine | cytosol | 6.3.2.8 | SAG0334_RS118710 | -
UDP-N-acetylmuramoyl-L-alanyl-D-glutamate synthetase | ATP + D-Glutamate + UDP-N-acetylmuramoyl-L-alanine → ADP + H+ + phosphate + UDP-N-acetylmuramoyl-L-alanyl-D-glutamate | cytosol | 6.3.2.9 | SAG0334_RS115635 or WP_000849679.1 | -
UDP-N-acetylmuramoyl-L-alanyl-D-glutamate:L-lysine ligase | ATP + L-lysine + UDP-N-acetylmuramoyl-L-alanyl-D-glutamate ⇌ ADP + H+ + phosphate + UDP-N-acetylmuramoyl-L-alanyl-alpha-D-glutamyl-L-lysine | cytosol | - | SAG0334_RS117330 or WP_000412408.1 | -
UDP-N-acetylmuramoyl-L-alanyl-D-glutamyl-meso-2,6-diaminopimelate synthetase | meso-2,6-Diaminoheptanedioate + ATP + UDP-N-acetylmuramoyl-L-alanyl-D-glutamate → ADP + H+ + phosphate + UDP-N-acetylmuramoyl-L-alanyl-D-gamma-glutamyl-meso-2,6-diaminopimelate | cytosol | 6.3.2.13 | - | -
UDP-N-acetylmuramoyl-L-alanyl-D-glutamyl-meso-2,6-diaminopimeloyl-D-alanyl-D-alanine synthetase | D-Alanyl-D-alanine + ATP + UDP-N-acetylmuramoyl-L-alanyl-D-gamma-glutamyl-meso-2,6-diaminopimelate → ADP + H+ + phosphate + UDP-N-acetylmuramoyl-L-alanyl-D-glutamyl-meso-2,6-diaminopimeloyl-D-alanyl-D-alanine | cytosol | 6.3.2.15 | - | -
Undecaprenyl diphosphate synthase | Farnesyl diphosphate + 8 Isopentenyl diphosphate → 8 Diphosphate + Undecaprenyl diphosphate | cytosol | 2.5.1.31 | SAG0334_RS114070 | -
URFGTT | 2-Octaprenyl-6-methoxy-1,4-benzoquinone + S-Adenosyl-L-methionine → 2-Octaprenyl-3-methyl-6-methoxy-1,4-benzoquinone + S-Adenosyl-L-homocysteine + H+ | cytosol | 2.1.1.- | 1154925.3.1013_13.peg | -

Genes: SAG0334_RS117850, SAG0334_RS113705, SAG0334_RS113720, dltC, SAG0334_RS113710, SAG0334_RS113715, SAG0334_RS117330, WP_000412408.1, WP_000480019.1, SAG0334_RS116260, WP_000572895.1, SAG0334_RS116700, 1154925.3.377_5_4.peg, SAG0334_RS113580, WP_001021319.1, SAG0334_RS113010, SAG0334_RS116565, SAG0334_RS114580, SAG0334_RS116310, SAG0334_RS116935, 1154925.3.1878_3.peg, SAG0334_RS118050, WP_000139158.1, WP_000516695.1, SAG0334_RS115630, SAG0334_RS115635, WP_000849679.1, SAG0334_RS118710, SAG0334_RS113220, murB, SAG0334_RS117840, WP_000905328.1, SAG0334_RS114070, 1154925.3.1013_13.peg

Subsystem: Cell wall biosynthesis